AGORA2 Staphylococcus aureus HI010B: Purine synthesis
Organism: Staphylococcus aureus HI010B
11 reactions and 11 genes.

1. adenylsuccinate lyase, EC 4.3.2.2
   N6-(1,2-Dicarboxyethyl)-AMP <=> AMP + Fumarate  (cytosol)
   Genes: SUY_RS13820

2. adenylosuccinate lyase, EC 4.3.2.2
   (S)-2-[5-Amino-1-(5-phospho-D-ribosyl)imidazole-4-carboxamido]succinate <=> 5-Amino-1-(5-Phospho-D-ribosyl)imidazole-4-carboxamide + Fumarate  (cytosol)
   Genes: SUY_RS13820

3. Phosphoribosylaminoimidazolecarboxamide Formyltransferase, EC 2.1.2.3
   10-Formyltetrahydrofolate + 5-Amino-1-(5-Phospho-D-ribosyl)imidazole-4-carboxamide <=> 5-Formamido-1-(5-phospho-D-ribosyl)imidazole-4-carboxamide + 5,6,7,8-Tetrahydrofolate  (cytosol)
   Genes: 1156997.3.1019_12.peg

4. IMP Cyclohydrolase, EC 2.1.2.3, 3.5.4.10
   Water + IMP <=> 5-Formamido-1-(5-phospho-D-ribosyl)imidazole-4-carboxamide  (cytosol)
   Genes: 1156997.3.1019_12.peg

5. Glutamine Phosphoribosyldiphosphate Amidotransferase, EC 2.4.2.14
   L-glutamine + Water + 5-Phospho-alpha-D-ribose 1-diphosphate => L-glutamate + Diphosphate + 5-Phospho-beta-D-ribosylamine  (cytosol)
   Genes: 1156997.3.1016.peg

6. phosphoribosylglycinamide synthetase, EC 6.3.4.13
   ATP + Glycine + 5-Phospho-beta-D-ribosylamine => ADP + N1-(5-Phospho-D-ribosyl)glycinamide + proton + hydrogenphosphate  (cytosol)
   Genes: 1156997.3.1020.peg

7. phosphoribosylglycinamide formyltransferase, irreversible, EC 2.1.2.2
   10-Formyltetrahydrofolate + N1-(5-Phospho-D-ribosyl)glycinamide => N2-Formyl-N1-(5-phospho-D-ribosyl)glycinamide + proton + 5,6,7,8-Tetrahydrofolate  (cytosol)
   Genes: 1156997.3.1018_3.peg

8. Phosphoribosylformylglycinamidine Synthase, EC 6.3.5.3
   ATP + N2-Formyl-N1-(5-phospho-D-ribosyl)glycinamide + L-glutamine + Water => ADP + 2-(Formamido)-N1-(5-phospho-D-ribosyl)acetamidine + L-glutamate + proton + hydrogenphosphate  (cytosol)
   Genes: 1156997.3.1013_7.peg or 1156997.3.1014_6.peg or 1156997.3.1015_5.peg

9. phosphoribosylaminoimidazole synthase, EC 6.3.3.1
   ATP + 2-(Formamido)-N1-(5-phospho-D-ribosyl)acetamidine => ADP + 5-amino-1-(5-phospho-D-ribosyl)imidazole + 2 proton + hydrogenphosphate  (cytosol)
   Genes: 1156997.3.1017_8.peg

10. Phosphoribosylaminoimidazole carboxylase, EC 4.1.1.21
   5-amino-1-(5-phospho-D-ribosyl)imidazole + ATP + Bicarbonate => 5-amino-1-(5-phospho-D-ribosyl)imidazole-4-carboxylate + ADP + proton + hydrogenphosphate  (cytosol)
   Genes: 1156997.3.1011_9.peg

11. phosphoribosylaminoimidazolesuccinocarboxamide synthase, EC 6.3.2.6
   5-amino-1-(5-phospho-D-ribosyl)imidazole-4-carboxylate + L-aspartate + ATP => (S)-2-[5-Amino-1-(5-phospho-D-ribosyl)imidazole-4-carboxamido]succinate + ADP + proton + hydrogenphosphate  (cytosol)
   Genes: 1156997.3.1012_10.peg